# Nicotinate and nicotinamide metabolism - Chlamydia trachomatis L2/434/Bu(i)
KEGG pathway ctli00760
Organism: Chlamydia trachomatis L2/434/Bu(i) (Prokaryotes > Bacteria > Chlamydiota > Chlamydia)
Genes are placed on KEGG's reference pathway by orthology. The organism may not use every step.
Only part of this genome's gene assignments is listed here.
Class: Metabolism > Metabolism of cofactors and vitamins

[Reactions]
  Nicotinate D-ribonucleotide => Nicotinate D-ribonucleoside. Nicotinate D-ribonucleotide + H2O <=> Nicotinate D-ribonucleoside + Orthophosphate (R03346, EC 3.1.3.5). Catalysed by 5'/3'-nucleotidase: CTLINITIAL_02465.
  Nicotinamide D-ribonucleotide => Nicotinamide-beta-riboside. Nicotinamide D-ribonucleotide + H2O <=> Nicotinamide-beta-riboside + Orthophosphate (R02323, EC 3.1.3.5). Catalysed by 5'/3'-nucleotidase: CTLINITIAL_02465.
